One subsystem of phaeogem Ectocarpus sp2 MALE, a genome-scale metabolic model of Ectocarpus: 12 reactions and 53 genes.

1. (S)-Malate:NADP+ oxidoreductase(oxaloacetate-decarboxylating)
   (S)-malate + NAD+ -> NADH + pyruvate + CO2  (cytosol)
   Genes: (Ecto_sp2_M_contig2849_7760_1) or (Ecto_sp2_M_contig133_2364_1) or (Ecto_sp2_M_contig921_16158_1) or (Ecto_sp2_M_contig14009_2819_1)

2. 2-Phospho-D-glycerate hydro-lyase
   2-phospho-D-glycerate <-> phosphoenolpyruvate + H2O  (cytosol)
   Genes: (Ecto_sp2_M_contig4162_10171_1) or (Ecto_sp2_M_contig1280_2048_1)

3. ATP:oxaloacetate carboxy-lyase (transphosphorylating)
   oxaloacetate + ATP <-> CO2 + phosphoenolpyruvate + ADP  (cytosol)
   Genes: Ecto_sp2_M_contig3310_8726_1

4. 2-Phospho-D-glycerate 2,3-phosphomutase
   2-phospho-D-glycerate <-> 3-phospho-D-glycerate  (cytosol)
   Genes: (Ecto_sp2_M_contig300_8123_1) or (Ecto_sp2_M_contig14093_2867_1) or (Ecto_sp2_M_contig8073_15074_1) or (Ecto_sp2_M_contig1616_3926_1) or (Ecto_sp2_M_contig5977_12744_1) or (Ecto_sp2_M_contig2214_6196_1) or (Ecto_sp2_M_contig387_9702_1) or (Ecto_sp2_M_contig2587_7191_1) or (Ecto_sp2_M_contig2537_7057_1)

5. ATP:3-phospho-D-glycerate 1-phosphotransferase
   3-phospho-D-glycerate + ATP <-> 3-phospho-D-glyceroyl phosphate + ADP  (cytosol)
   Genes: (Ecto_sp2_M_contig881_15790_1) or (Ecto_sp2_M_contig3007_8141_1) or (Ecto_sp2_M_contig5391_11950_1) or (Ecto_sp2_M_contig822_15201_1) or (Ecto_sp2_M_contig338_8839_1) or (Ecto_sp2_M_contig1234_1732_1) or (Ecto_sp2_M_contig1010_93_1) or (Ecto_sp2_M_contig1010_93_1 and Ecto_sp2_M_contig338_8839_1) or (Ecto_sp2_M_contig881_15790_1 and Ecto_sp2_M_contig1627_3978_1) or (Ecto_sp2_M_contig1627_3978_1) or (Ecto_sp2_M_contig1234_1733_1) or (Ecto_sp2_M_contig1234_1733_1 and Ecto_sp2_M_contig1234_1732_1)

6. D-Glyceraldehyde-3-phosphate:NAD+ oxidoreductase(phosphorylating)
   D-glyceraldehyde 3-phosphate + phosphate + NAD+ <-> H+ + 3-phospho-D-glyceroyl phosphate + NADH  (cytosol)
   Genes: (Ecto_sp2_M_contig6237_13072_1) or (Ecto_sp2_M_contig13446_2456_1) or (Ecto_sp2_M_contig1047_375_1) or (Ecto_sp2_M_contig16083_3896_1) or (Ecto_sp2_M_contig16083_3896_1 and Ecto_sp2_M_contig13446_2456_1)

7. 1,6-Diphosphofructose aldolase
   β-D-fructofuranose 1,6-bisphosphate <-> D-glyceraldehyde 3-phosphate + glycerone phosphate  (cytosol)
   Genes: (Ecto_sp2_M_contig257_7147_1) or (Ecto_sp2_M_contig9674_16564_1) or (Ecto_sp2_M_contig43_10369_1) or (Ecto_sp2_M_contig803_15026_1) or (Ecto_sp2_M_contig14586_3144_1) or (Ecto_sp2_M_contig7096_14100_1) or (Ecto_sp2_M_contig1244_1791_1)

8. D-Glyceraldehyde-3-phosphate ketol-isomerase
   D-glyceraldehyde 3-phosphate <-> glycerone phosphate  (cytosol)
   Genes: (Ecto_sp2_M_contig8308_15298_1) or (Ecto_sp2_M_contig881_15790_1 and Ecto_sp2_M_contig1627_3978_1) or (Ecto_sp2_M_contig1010_93_1 and Ecto_sp2_M_contig338_8839_1) or (Ecto_sp2_M_contig6237_13072_1)

9. D-fructose 1,6-diphosphatase
   β-D-fructofuranose 1,6-bisphosphate + H2O -> β-D-fructofuranose 6-phosphate + phosphate  (cytosol)
   Genes: (Ecto_sp2_M_contig24410_6796_1) or (Ecto_sp2_M_contig1883_5061_1) or (Ecto_sp2_M_contig5326_11869_1) or (Ecto_sp2_M_contig139_2745_1) or (Ecto_sp2_M_contig2893_7863_1) or (Ecto_sp2_M_contig3834_9638_1) or (Ecto_sp2_M_contig12628_1913_1 and Ecto_sp2_M_contig1883_5061_1) or (Ecto_sp2_M_contig5326_11869_1 and Ecto_sp2_M_contig3834_9638_1 and Ecto_sp2_M_contig139_2745_1) or (Ecto_sp2_M_contig2619_7265_1)

10. beta-D-Glucose 6-phosphate ketol-isomerase
   α-D-glucose 6-phosphate <-> β-D-fructofuranose 6-phosphate  (cytosol)
   Genes: (Ecto_sp2_M_contig8525_15536_1) or (Ecto_sp2_M_contig5460_12044_1)

11. (S)-malate:NAD+ oxidoreductase
   (S)-malate + NAD+ <-> oxaloacetate + NADH + H+  (cytosol)
   Genes: (Ecto_sp2_M_contig5349_11898_1) or (Ecto_sp2_M_contig249_6922_1) or (Ecto_sp2_M_contig852_15530_1) or (Ecto_sp2_M_contig2484_6907_1) or (Ecto_sp2_M_contig930_16236_1) or (Ecto_sp2_M_contig2484_6907_1 and Ecto_sp2_M_contig930_16236_1)

12. (S)-Malate:NADP+ oxidoreductase(oxaloacetate-decarboxylating)
   (S)-malate + NADP+ -> pyruvate + CO2 + NADPH  (cytosol)
   Genes: (Ecto_sp2_M_contig133_2364_1) or (Ecto_sp2_M_contig4456_10597_1) or (Ecto_sp2_M_contig2849_7760_1) or (Ecto_sp2_M_contig14009_2819_1) or (Ecto_sp2_M_contig921_16158_1)

Subsystem: gluconeogenesis I